AGORA2 Escherichia coli O157 H7 str FRIK2000: Pentose phosphate pathway
Organism: Escherichia coli O157 H7 str FRIK2000
25 reactions and 20 genes.

1. 5-dehydro-D-gluconate reductase, EC 1.1.1.69
   5-Dehydro-D-gluconate + H+ + NADPH ⇌ D-gluconate + NADP+  (cytosol)

2. gluconokinase, EC 2.7.1.12
   ATP + D-gluconate → 6-Phospho-D-gluconate + ADP + H+  (cytosol)
   Genes: MBRIFRIK2000_RS0109010

3. 6-phosphogluconate dehydratase, EC 4.2.1.12
   6-Phospho-D-gluconate → 2-Dehydro-3-deoxy-D-gluconate 6-phosphate + H2O  (cytosol)
   Genes: 637388.3.4731_2.peg

4. 2-dehydro-3-deoxy-phosphogluconate aldolase, EC 4.1.2.14
   2-Dehydro-3-deoxy-D-gluconate 6-phosphate → Glyceraldehyde 3-phosphate + Pyruvate  (cytosol)

5. 2-Deoxy-D-ribose-5-phosphate acetaldehyde-lyase, EC 4.1.2.4
   2-deoxy-D-ribose 5-phosphate(2-) ⇌ Acetaldehyde + Glyceraldehyde 3-phosphate  (cytosol)
   Genes: MBRIFRIK2000_RS0119450

6. Transaldolase, EC 2.2.1.2
   Glyceraldehyde 3-phosphate + Sedoheptulose 7-phosphate ⇌ D-Erythrose 4-phosphate + D-Fructose 6-phosphate  (cytosol)
   Genes: 637388.3.137_41.peg or 637388.3.3845_41.peg

7. Sedoheptulose 1,7-bisphosphate D-glyceraldehyde-3-phosphate-lyase, EC 4.1.2.13
   Sedoheptulose 1,7-bisphosphate ⇌ Dihydroxyacetone phosphate + D-Erythrose 4-phosphate  (cytosol)
   Genes: (MBRIFRIK2000_RS1000000134300 or MBRIFRIK2000_RS0116820) or MBRIFRIK2000_RS0110565

8. Transketolase, EC 2.2.1.1
   D-Erythrose 4-phosphate + D-xylulose 5-phosphate(2-) ⇌ D-Fructose 6-phosphate + Glyceraldehyde 3-phosphate  (cytosol)
   Genes: 637388.3.136_42.peg or 637388.3.3358_42.peg

9. Transketolase, EC 2.2.1.1
   alpha-D-Ribose 5-phosphate + D-xylulose 5-phosphate(2-) ⇌ Glyceraldehyde 3-phosphate + Sedoheptulose 7-phosphate  (cytosol)
   Genes: 637388.3.136_42.peg or 637388.3.3358_42.peg

10. ATPSedoheptulose 7-phosphate 1-phosphotransferase, EC 2.7.1.11
   ATP + Sedoheptulose 7-phosphate → ADP + H+ + Sedoheptulose 1,7-bisphosphate  (cytosol)
   Genes: MBRIFRIK2000_RS0102935

11. Phosphogluconate Dehydrogenase, EC 1.1.1.351, 1.1.1.44
   6-Phospho-D-gluconate + NADP+ → CO2 + NADPH + D-ribulose 5-phosphate(2-)  (cytosol)
   Genes: 637388.3.2245_18.peg

12. Ribulose 5-Phosphate 3-Epimerase, EC 5.1.3.1
   D-ribulose 5-phosphate(2-) ⇌ D-xylulose 5-phosphate(2-)  (cytosol)
   Genes: MBRIFRIK2000_RS0108725

13. Ribose-5-Phosphate Isomerase, EC 5.3.1.6
   alpha-D-Ribose 5-phosphate ⇌ D-ribulose 5-phosphate(2-)  (cytosol)

14. Deoxyribokinase, EC 2.7.1.15
   ATP + 2-deoxy-D-ribose → 2-deoxy-D-ribose 5-phosphate(2-) + ADP + H+  (cytosol)
   Genes: MBRIFRIK2000_RS0115150

15. 2-Deoxy-D-Ribose 1-Phosphate 1, 5-Phosphomutase Ec:5.4.2.7
   2-Deoxy-D-ribose 1-phosphate ⇌ 2-deoxy-D-ribose 5-phosphate(2-)  (cytosol)
   Genes: MBRIFRIK2000_RS0119460

16. glucose 6-phosphate dehydrogenase
   D-Glucose 6-phosphate + NADP+ → 6-phospho-D-glucono-1,5-lactone + H+ + NADPH  (cytosol)
   Genes: MBRIFRIK2000_RS0124115

17. 6-Phosphogluconolactonase, EC 3.1.1.31
   6-phospho-D-glucono-1,5-lactone + H2O → 6-Phospho-D-gluconate + H+  (cytosol)
   Genes: 637388.3.1548_32.peg

18. Glucose dehydrogenase (ubiquinone-8 as acceptor), periplasmatic
   D-glucose [periplasm] + H2O [periplasm] + Ubiquinone-8 [cytosol] → D-gluconate [periplasm] + H+ [periplasm] + Ubiquinol-8 [cytosol]

19. L-idonate 5-dehydrogenase, EC 1.1.1.264
   5-Dehydro-D-gluconate + H+ + NADH ⇌ L-Idonate + NAD+  (cytosol)

20. Phosphopentomutase, EC 5.4.2.-, 5.4.2.2, 5.4.2.7
   alpha-D-Ribose 1-phosphate ⇌ alpha-D-Ribose 5-phosphate  (cytosol)
   Genes: MBRIFRIK2000_RS0119460

21. Phosphoribosylpyrophosphate Synthetase, EC 2.7.6.1
   ATP + alpha-D-Ribose 5-phosphate ⇌ AMP + H+ + 5-Phospho-alpha-D-ribose 1-diphosphate  (cytosol)
   Genes: MBRIFRIK2000_RS0110140

22. Ribokinase, EC 2.7.1.15
   ATP + D-ribose → ADP + H+ + alpha-D-Ribose 5-phosphate  (cytosol)
   Genes: MBRIFRIK2000_RS0115150

23. D-Ribulokinase, EC 2.7.1.47
   ATP + D-ribulose → ADP + H+ + D-ribulose 5-phosphate(2-)  (cytosol)
   Genes: MBRIFRIK2000_RS0119880

24. L-ribulokinase (L-ribulose), EC 2.7.1.16
   ATP + L-Ribulose → ADP + H+ + L-Ribulose 5-phosphate  (cytosol)
   Genes: MBRIFRIK2000_RS0119880

25. Xylulokinase, EC 2.7.1.17
   ATP + D-xylulose → ADP + H+ + D-xylulose 5-phosphate(2-)  (cytosol)
   Genes: MBRIFRIK2000_RS0109845